De Novo Triacylglycerol Biosynthesis TG(18:0/20:4(8Z,11Z,14Z,17Z)/22:1(13Z)) (SMP0066034, PW067044)

Organism: Mus musculus
Category: Metabolic
Propagated by homology from PW019652

Summary
A triglyceride (TG, triacylglycerol, TAG, or triacylglyceride) is an ester derived from glycerol and three fatty acids. Triglycerides are the main constituents of body fat in humans and other animals, as well as vegetable fat. They are also present in the blood to enable the bidirectional transference of adipose fat and blood glucose from the liver, and are a major component of human skin oils (Wikipedia). De novo biosynthesis of triglycerides is also known as the phosphatidic acid pathway, and it is mainly associated with the liver and adipose tissue. All membrane-localized enzymes are coloured dark green in the image. First, dihydroxyacetone phosphate (or glycerone phosphate) from glycolysis is used by the cytosolic enzyme glycerol-3-phosphate dehydrogenase [NAD(+)] to synthesize sn-glycerol 3-phosphate. Second, the mitochondrial outer membrane enzyme glycerol-3-phosphate acyltransferase esterifies an acyl-group to the sn-1 position of sn-glycerol 3-phosphate to form 1-acyl-sn-glycerol 3-phosphate (lysophosphatidic acid or LPA). The next three steps are localized to the endoplasmic reticulum membrane. The enzyme 1-acyl-sn-glycerol-3-phosphate acyltransferase converts LPA into phosphatidic acid (1,2-diacyl-sn-glycerol 3-phosphate) by esterifying an acyl-group to the sn-2 position of the glycerol backbone. Next, magnesium-dependent phosphatidate phosphatase catalyzes the conversion of phosphatidic acid into diacylglycerol. Last, the enzyme diacylglycerol O-acyltransferase synthesizes triacylglycerol from diacylglycerol and a fatty acyl-CoA.

Reactions
1. NADH + Dihydroxyacetone phosphate + Hydrogen Ion => NAD + Glycerol 3-phosphate; catalysed by Glycerol-3-phosphate dehydrogenase [NAD(+)], cytoplasmic (Gpd1)
2. Stearoyl-CoA + Glycerol 3-phosphate => Coenzyme A + LPA(18:0/0:0); catalysed by Glycerol-3-phosphate acyltransferase 1, mitochondrial (Gpam)
3. Transport: LPA(18:0/0:0) [Mitochondrial Outer Membrane] => LPA(18:0/0:0) [Endoplasmic Reticulum Membrane]
4. LPA(18:0/0:0) + Eicosatetraenoyl-CoA => Coenzyme A + PA(18:0/20:4(8Z,11Z,14Z,17Z)); catalysed by 1-acyl-sn-glycerol-3-phosphate acyltransferase beta (Agpat2)
5. Water + PA(18:0/20:4(8Z,11Z,14Z,17Z)) => DG(18:0/20:4(8Z,11Z,14Z,17Z)/0:0) + Phosphate; catalysed by Phosphatidate phosphatase LPIN1 (Lpin1)
6. DG(18:0/20:4(8Z,11Z,14Z,17Z)/0:0) + Erucoyl-CoA => Coenzyme A + TG(18:0/20:4(8Z,11Z,14Z,17Z)/22:1(13Z)); catalysed by Diacylglycerol O-acyltransferase 1 (Dgat1)

Linked pathways
Glycolysis via Dihydroxyacetone phosphate

Proteins
Diacylglycerol O-acyltransferase 1 (Dgat1, Q9Z2A7); Glycerol-3-phosphate acyltransferase 1, mitochondrial (Gpam, Q61586); Phosphatidate phosphatase LPIN1 (Lpin1, Q91ZP3); 1-acyl-sn-glycerol-3-phosphate acyltransferase beta (Agpat2, Q8K3K7); Glycerol-3-phosphate dehydrogenase [NAD(+)], cytoplasmic (Gpd1, P13707)

Metabolites
Coenzyme A; DG(18:0/20:4(8Z,11Z,14Z,17Z)/0:0); Dihydroxyacetone phosphate; Eicosatetraenoyl-CoA; Erucoyl-CoA; Glycerol 3-phosphate; Hydrogen Ion; LPA(18:0/0:0); NAD; NADH; PA(18:0/20:4(8Z,11Z,14Z,17Z)); Phosphate; Stearoyl-CoA; TG(18:0/20:4(8Z,11Z,14Z,17Z)/22:1(13Z)); Water

References
PMID 8944226